One subsystem of SRR9274662.asm1 (Gibbons-Lab/2021_microbiome_course_data), a genome-scale metabolic model of an organism or community that the file does not name: 7 reactions and 7 genes.
The model file names no subsystems; reactions are grouped by the subsystem or pathway that their identifiers have in BiGG, VMH, KEGG or MetaCyc, so a group may be only a fragment of its pathway.

1. Fatty acid  CoA ligase  hexadecanoate, EC 6.2.1.3
   ATP + Coenzyme A + Hexadecanoate (n-C16:0) => AMP + Palmitoyl-CoA (n-C16:0CoA) + Diphosphate  (cytosol)
   Genes: k141_19_5 or k141_78_83 or k141_82_44 or k141_8_13 or k141_90_118 or k141_94_48

2. Fatty acid  CoA ligase  hexadecenoate
   ATP + Coenzyme A + Hexadecenoate (n-C16:1) => AMP + Hexadecenoyl-CoA (n-C16:1CoA) + Diphosphate  (cytosol)
   Genes: k141_19_5 or k141_78_83 or k141_82_44 or k141_8_13 or k141_90_118 or k141_94_48

3. Fatty acid  CoA ligase  octadecanoate, EC 6.2.1.3
   ATP + Coenzyme A + Octadecanoate (n-C18:0) => AMP + Diphosphate + Stearoyl-CoA (n-C18:0CoA)  (cytosol)
   Genes: k141_19_5 or k141_78_83 or k141_82_44 or k141_8_13 or k141_94_48

4. Fatty acid  CoA ligase  octadecenoate
   ATP + Coenzyme A + Octadecenoate (n-C18:1) => AMP + Octadecenoyl-CoA (n-C18:1CoA) + Diphosphate  (cytosol)
   Genes: k141_19_5 or k141_78_83 or k141_82_44 or k141_8_13 or k141_90_118 or k141_94_48

5. Fatty-acid--CoA ligase
   ATP + Coenzyme A + Vaccenic acid => AMP + Diphosphate + Vaccenyl coenzyme A  (cytosol)
   Genes: k141_82_44 or k141_8_13 or k141_94_48

6. Linoleic acid:CoA ligase (AMP-forming), EC 6.2.1.3
   ATP + Coenzyme A + Linoleic acid (all cis C18:2) n-6 => AMP + Linoleic coenzyme A + Diphosphate  (cytosol)
   Genes: k141_19_5 or k141_78_83 or k141_82_44 or k141_8_13 or k141_94_48

7. Fatty-acid--CoA ligase (octanoate), EC 6.2.1.3
   ATP + Coenzyme A + Octanoate (n-C8:0) => AMP + Octanoyl-CoA (n-C8:0CoA) + Diphosphate  (cytosol)
   Genes: k141_19_5 or k141_78_83 or k141_82_44 or k141_8_13 or k141_94_35 or k141_94_48

Genes: k141_19_5, k141_78_83, k141_82_44, k141_8_13, k141_90_118, k141_94_48, k141_94_35

Subsystem: Fatty acid activation